Path2Models BMID000000141164: Biotin metabolism
Organism: Francisella tularensis subsp. tularensis (strain FSC 198)
17 reactions and 13 genes.
The model assigns no subsystems; reactions are grouped by the KEGG pathway of their KEGG reaction, so a group may be only a fragment of its pathway. Arrows are two-way because the pipeline did not curate directions.

1. Biotinyl-5'-AMP:apo-[carboxylase] ligase (AMP-forming) (MNXR48741_i), EC 6.3.4.10, 6.3.4.11, 6.3.4.15, 6.3.4.9
   H(+) + AMP + Holo-[carboxylase] <-> biotinyl-5'-AMP + Apo-[carboxylase]  (intracellular)
   Genes: FTF0477c

2. biotin:CoA ligase (AMP-forming) (MNXR934_i), EC 6.2.1.11, 6.3.4.10, 6.3.4.11, 6.3.4.15, 6.3.4.9
   H(+) + ATP + biotin <-> diphosphate(3-) + biotinyl-5'-AMP  (intracellular)
   Genes: FTF0477c

3. 7,8-Diaminononanoate:carbon-dioxide cyclo-ligase (MNXR1455_i), EC 6.3.3.3
   3 H(+) + dethiobiotin(1-) + ADP + phosphate <-> 7,8-diaminononanoate cation + CO(2) + ATP  (intracellular)
   Genes: FTF0934c

4. 6-Carboxyhexanoyl-CoA:L-alanine C-carboxyhexanoyltransferase (decarboxylating) (MNXR733_i), EC 2.3.1.47
   H(+) + L-alanine zwitterion + pimeloyl-CoA(5-) <-> 8-amino-7-oxononanoic acid zwitterion + CoA + CO(2)  (intracellular)
   Genes: FTF0936c

5. S-Adenosyl-L-methionine:8-amino-7-oxononanoate aminotransferase (MNXR700_i), EC 2.6.1.62
   8-amino-7-oxononanoic acid zwitterion + S-adenosyl-L-methionine <-> 7,8-diaminononanoate cation + S-adenosyl-4-methylthio-2-oxobutanoate  (intracellular)
   Genes: FTF0938

6. RXN-11484.c (MNXR61376_i), EC 2.3.1.47
   8-amino-7-oxononanoic acid zwitterion + CO(2) + holo-[acyl-carrier protein] <-> Pimelyl-[acyl-carrier protein] + L-alanine zwitterion  (intracellular)
   Genes: FTF0936c

7. glutaryl-[acp]-methyl-ester:malonyl-[acyl-carrier protein] C-acyltransferase (decarboxylating) (MNXR61371_i), EC 2.3.1.179, 2.3.1.41
   CO(2) + holo-[acyl-carrier protein] + 3-Ketopimeloyl-[acp] methyl ester <-> carboxyacetyl-[acyl-carrier protein] + Glutaryl-[acp] methyl ester  (intracellular)
   Genes: FTF1377

8. glutaryl-[acp]-methyl-ester:NADP+ oxidoreductase (MNXR61370_i), EC 1.3.1.10
   H(+) + NADPH + Enoylglutaryl-[acp] methyl ester <-> NADP(+) + Glutaryl-[acp] methyl ester  (intracellular)
   Genes: FTF0782

9. 3-hydroxyglutaryl-[acp]-methyl-ester:NADP+ oxidoreductase (MNXR61368_i), EC 1.1.1.100
   H(+) + NADPH + 3-Ketoglutaryl-[acp] methyl ester <-> NADP(+) + 3-Hydroxyglutaryl-[acp] methyl ester  (intracellular)
   Genes: FTF1375

10. 3-hydroxyglutaryl-[acp]-methyl-ester hydro-lyase (MNXR61369_i), EC 4.2.1.59
   H2O + Enoylglutaryl-[acp] methyl ester <-> 3-Hydroxyglutaryl-[acp] methyl ester  (intracellular)
   Genes: FTF1570c

11. 3-hydroxypimeloyl-[acp]-methyl-ester:NADP+ oxidoreductase (MNXR61372_i), EC 1.1.1.100
   H(+) + NADPH + 3-Ketopimeloyl-[acp] methyl ester <-> NADP(+) + 3-Hydroxypimeloyl-[acp] methyl ester  (intracellular)
   Genes: FTF1375

12. 3-hydroxypimeloyl-[acp]-methyl-ester hydro-lyase (MNXR61373_i), EC 4.2.1.59
   H2O + Enoylpimeloyl-[acp] methyl ester <-> 3-Hydroxypimeloyl-[acp] methyl ester  (intracellular)
   Genes: FTF1570c

13. pimelyl-[acyl-carrier protein]-methyl-ester:NADP+ oxidoreductase (MNXR61374_i), EC 1.3.1.10
   H(+) + NADPH + Enoylpimeloyl-[acp] methyl ester <-> Pimelyl-[acyl-carrier protein] methyl ester + NADP(+)  (intracellular)
   Genes: FTF0782

14. S-adenosyl-L-methionine:malonyl-CoA O-methyltransferase (MNXR61181_i), EC 2.1.1.197
   H(+) + S-adenosyl-L-homocysteine + Malonyl-[acp] methyl ester <-> S-adenosyl-L-methionine + carboxyacetyl-[acyl-carrier protein]  (intracellular)
   Genes: FTF0935c

15. dethiobiotin:sulfur sulfurtransferase (MNXR59220_i), EC 2.8.1.6
   2 H(+) + dethiobiotin(1-) + 2 S-adenosyl-L-methionine + 2 e(-) + a sulfur acceptor <-> biotin + 2 5'-deoxyadenosine + 2 L-methionine zwitterion  (intracellular)
   Genes: FTF0937c

16. malonyl-[acyl-carrier protein]-methyl-ester:malonyl-[acyl-carrier protein] C-acyltransferase (MNXR61367_i), EC 2.3.1.179, 2.3.1.41
   CO(2) + holo-[acyl-carrier protein] + 3-Ketoglutaryl-[acp] methyl ester <-> carboxyacetyl-[acyl-carrier protein] + Malonyl-[acp] methyl ester  (intracellular)
   Genes: FTF1377

17. R04869 (MNXR59728_i), EC 3.4.-.-
   2 H2O + Holo-[carboxylase] <-> Biocytin + 2 a peptide  (intracellular)
   Genes: FTF0962 or FTF1321 or FTF1322